Cholesterol metabolism in Gea obscuriglobus UQM 2246
Subsystem of AGORA2 Gea obscuriglobus UQM 2246, a genome-scale metabolic model of Gea obscuriglobus UQM 2246, version 2.01. It holds 4 reactions and 4 genes.
Reactions are grouped by the subsystem they have in other AGORA2 strains.

reaction | equation | compartment | EC | gene rule | PMID
Dimethylallyltranstransferase | Dimethylallyl diphosphate + Isopentenyl diphosphate => Geranyl diphosphate + Diphosphate | cytoplasm | 2.5.1.1 | unknown gene and (GEMOB_RS56430 or GEMOB_RS44020) and unknown gene and GEMOB_RS14360 | -
Geranyltranstransferase | Geranyl diphosphate + Isopentenyl diphosphate => Farnesyl diphosphate + Diphosphate | cytoplasm | 2.5.1.10 | unknown gene and GEMOB_RS14360 and (GEMOB_RS56430 or GEMOB_RS44020) and unknown gene | -
Farnesyltranstransferase | Farnesyl diphosphate + Isopentenyl diphosphate => 2-trans,6-trans,10-trans-geranylgeranyl diphosphate(3-) + Diphosphate | cytoplasm | 2.5.1.29 | GEMOB_RS14360 | -
Farnesyltranstransferase (Trans, Trans, Cis-Geranylgeranyl Diphosphate-Generating) | Farnesyl diphosphate + Isopentenyl diphosphate => Diphosphate + trans,trans,cis-Geranylgeranyl diphosphate | cytoplasm | 2.5.1.- | GEMOB_RS29020 | -